One subsystem of bin1_SPAdes_re-assembly_contigs.fa_assembly.RAST.mdl (vicru93/Community-scale-metabolic-modelling-in-AD), a genome-scale metabolic model of an organism or community that the file does not name: 11 reactions and 13 genes.
The model file names no subsystems; reactions are grouped by the subsystem or pathway that their identifiers have in BiGG, VMH, KEGG or MetaCyc, so a group may be only a fragment of its pathway.

- H2O + 2 ATP + CO2 + NH3 → 2 ADP + Phosphate + 3 H+ + Carbamoylphosphate in the cytosol. Carbon-dioxide:ammonia ligase (ADP-forming,carbamate-phosphorylating) (EC 6.3.4.16), encoded by bin1_SPAdes_re-assembly_contigs.fa_assembly.RAST.CDS.1344 and bin1_SPAdes_re-assembly_contigs.fa_assembly.RAST.CDS.1344_mRNA.
- H2O + L-Glutamine → NH3 + L-Glutamate in the cytosol. L-Glutamine amidohydrolase (EC 3.5.1.2, 6.3.5.4, 3.5.1.38, 6.3.5.5), encoded by bin1_SPAdes_re-assembly_contigs.fa_assembly.RAST.CDS.1216 and bin1_SPAdes_re-assembly_contigs.fa_assembly.RAST.CDS.1216_mRNA.
- 2-Oxoglutarate + L-Aspartate ⇌ L-Glutamate + Oxaloacetate in the cytosol. L-Aspartate:2-oxoglutarate aminotransferase (EC 2.6.1.1), encoded by (bin1_SPAdes_re-assembly_contigs.fa_assembly.RAST.CDS.1721 and bin1_SPAdes_re-assembly_contigs.fa_assembly.RAST.CDS.646 and bin1_SPAdes_re-assembly_contigs.fa_assembly.RAST.CDS.1500 and bin1_SPAdes_re-assembly_contigs.fa_assembly.RAST.CDS.1500_mRNA and bin1_SPAdes_re-assembly_contigs.fa_assembly.RAST.CDS.863) or bin1_SPAdes_re-assembly_contigs.fa_assembly.RAST.CDS.863.
- NADH + L-Glutamate + H+ → 2 H2O + NAD + 1-Pyrroline-5-carboxylate in the cytosol. (S)-1-pyrroline-5-carboxylate:NAD+ oxidoreductase (EC 1.5.1.12), no gene assigned.
- L-Glutamine + D-fructose-6-phosphate → D-Glucosamine phosphate + L-Glutamate in the cytosol. L-glutamine:D-fructose-6-phosphate isomerase (deaminating) (EC 2.6.1.16), no gene assigned.
- NADH + NH3 + 2-Oxoglutarate + H+ → H2O + NAD + L-Glutamate in the cytosol. L-Glutamate:NAD+ oxidoreductase (deaminating) (EC 1.4.1.4, 1.4.1.2, 1.4.1.3), no gene assigned.
- NADH + NH3 + Pyruvate + H+ → H2O + NAD + L-Alanine in the cytosol. L-Alanine:NAD+ oxidoreductase (deaminating) (EC 1.4.1.1), no gene assigned.
- H2O + ATP + L-Aspartate + L-Glutamine → PPi + AMP + L-Glutamate + 2 H+ + L-Asparagine in the cytosol. L-aspartate:L-glutamine amido-ligase (AMP-forming) (EC 6.3.5.4), encoded by bin1_SPAdes_re-assembly_contigs.fa_assembly.RAST.CDS.1378_mRNA and bin1_SPAdes_re-assembly_contigs.fa_assembly.RAST.CDS.1378.
- ATP + L-Aspartate + Citrulline → PPi + AMP + 2 H+ + L-Argininosuccinate in the cytosol. L-Citrulline:L-aspartate ligase (AMP-forming) (EC 6.3.4.5), encoded by bin1_SPAdes_re-assembly_contigs.fa_assembly.RAST.CDS.364 and bin1_SPAdes_re-assembly_contigs.fa_assembly.RAST.CDS.364_mRNA.
- L-Argininosuccinate → L-Arginine + Fumarate in the cytosol. 2-(Nomega-L-arginino)succinate arginine-lyase (fumarate-forming) (EC 4.3.2.1), no gene assigned.
- NH3 + Fumarate → L-Aspartate in the cytosol. L-Aspartate ammonia-lyase (EC 3.5.1.38, 4.3.1.1), no gene assigned.

Subsystem: Alanine, aspartate and glutamate metabolism